Lysine metabolism in Staphylococcus aureus M0077
Subsystem of AGORA2 Staphylococcus aureus M0077, a genome-scale metabolic model of Staphylococcus aureus M0077, version 2.01. It holds 8 reactions and 8 genes.

1. 4-hydroxy-tetrahydrodipicolinate synthase (4HTHDS)
   L-Aspartate 4-semialdehyde + Pyruvate <-> 4-hydroxy-tetrahydrodipicolinate + H2O + H+  (cytosol)
   Genes: 1158509.3.1879.peg

2. 4-hydroxy-tetrahydrodipicolinate reductase (4HTHDR)
   4-hydroxy-tetrahydrodipicolinate + H+ + NADH <-> H2O + NAD+ + 2,3,4,5-Tetrahydrodipicolinate  (cytosol)
   Genes: 1158509.3.1880.peg

3. L,L-diaminopimelate aminotransferase (irreversible) (26DAPLLATi)
   L-glutamate + H2O + H+ + 2,3,4,5-Tetrahydrodipicolinate -> LL-2,6-Diaminoheptanedioate + 2-Oxoglutarate  (cytosol)
   Genes: 1158509.3.1881.peg

4. diaminopimelate epimerase (DAPE), EC 5.1.1.7
   LL-2,6-Diaminoheptanedioate <-> meso-2,6-Diaminoheptanedioate  (cytosol)
   Genes: UG1_RS13460

5. diaminopimelate decarboxylase (DAPDC), EC 4.1.1.20
   meso-2,6-Diaminoheptanedioate + H+ -> CO2 + L-lysine  (cytosol)
   Genes: 1158509.3.2215_21.peg

6. lysine decarboxylase (LYSDC), EC 4.1.1.18
   H+ + L-lysine -> 1,5-Diaminopentane + CO2  (cytosol)
   Genes: UG1_RS09000

7. Acetyl-L,L-diaminopimelate aminotransferase (ACEDIPIT), EC 2.6.1.-
   2-Oxoglutarate + N6-Acetyl-LL-2,6-diaminoheptanedioate <-> N Acetyl L 2 amino 6 oxopimelate + L-glutamate  (cytosol)
   Genes: 1158509.3.1882.peg

8. N-acetyl-L,L-diaminopimelate deacetylase irreversible (DAPDAi)
   H2O + N6-Acetyl-LL-2,6-diaminoheptanedioate -> LL-2,6-Diaminoheptanedioate + Acetate  (cytosol)
   Genes: 1158509.3.1883_18.peg